glycerophosphodiester degradation in an organism or community that the file does not name
Subsystem of filtered-Reactions.tbl (DriesClose/Validation-PaRMMoSaHN), a genome-scale metabolic model of an organism or community that the file does not name. It holds 5 reactions and 1 gene.

1. sn-Glycero-3-phosphocholine glycerophosphohydrolase (rxn00758_c0), EC 3.1.4.46
   H2O + Glycerophosphocholine -> H+ + Glycerol-3-phosphate + Choline  (cytosol)
   Genes: BCPNCO_02385

2. 1-(sn-glycero-3-phospho)-1D-myo-inositol glycerophosphohydrolase (rxn00889_c0), EC 3.1.4.46
   H2O + sn-glycero-3-Phospho-1-inositol -> H+ + Glycerol-3-phosphate + L-Inositol  (cytosol)
   Genes: BCPNCO_02385

3. sn-Glycero-3-phosphoethanolamine glycerophosphohydrolase (rxn01073_c0), EC 3.1.4.46
   H2O + Glycerophosphoethanolamine -> H+ + Aminoethanol + Glycerol-3-phosphate  (cytosol)
   Genes: BCPNCO_02385

4. Glycerophosphodiester phosphodiesterase (Glycerophosphoserine) (rxn08668_c0), EC 3.1.4.46
   H2O + Glycerophosphoserine -> H+ + L-Serine + Glycerol-3-phosphate  (cytosol)
   Genes: BCPNCO_02385

5. Glycerophosphodiester phosphodiesterase (Glycerophosphoglycerol) (rxn08669_c0), EC 3.1.4.46
   H2O + Glycerophosphoglycerol -> H+ + Glycerol-3-phosphate + Glycerol  (cytosol)
   Genes: BCPNCO_02385